A KEGG organism pathway
Organism: Amycolatopsis sp. FBCC-B4732 (Prokaryotes > Bacteria > Actinomycetota > Amycolatopsis)
Projected from a reference pathway through KEGG orthologs, so not all of it need apply to this organism.
Only part of this genome's gene assignments is listed here.

Genes:
  MUY14_33250: DNA-directed RNA polymerase subunit alpha [K03040; EC 2.7.7.6]
  rpoZ (MUY14_22605): DNA-directed RNA polymerase subunit omega [K03060; EC 2.7.7.6]

Name of this pathway: RNA polymerase - Amycolatopsis sp. FBCC-B4732
KEGG pathway aprt03020
Class: Genetic Information Processing > Transcription
